One subsystem of AGORA2 Enterococcus faecalis SF24413, a genome-scale metabolic model of Enterococcus faecalis SF24413, version 2.01: 16 reactions and 12 genes.

1. Cytosine Deaminase, EC 3.5.4.1
   cytosine + H2O + H+ => Ammonium + uracil  (cytosol)
   Genes: UCC_RS04405 or UCC_RS04360 or UCC_RS07695 or UCC_RS07690
   Rhea 20608; KEGG R00974; MetaNetX MNXR96927

2. Pyrimidine-Nucleoside Phosphorylase (Uracil), EC 2.4.2.2, 2.4.2.3
   phosphate + Uridine <=> alpha-D-Ribose 1-phosphate + uracil  (cytosol)
   Genes: UCC_RS18825
   Rhea 24391; KEGG R01876; MetaNetX MNXR103377

3. pyrimidine nucleoside phosphorylase cytosine, EC 2.4.2.2
   cytosine + alpha-D-Ribose 1-phosphate <=> Cytidine + phosphate  (cytosol)
   Genes: UCC_RS18825
   MetaNetX MNXR4547

4. Cytidine Deaminase, EC 3.5.4.5
   Cytidine + H2O + H+ => Ammonium + Uridine  (cytosol)
   Genes: UCC_RS18835
   Rhea 16072; KEGG R01878; MetaNetX MNXR97039

5. DCMP Deaminase, EC 3.5.4.12
   dCMP + H2O + H+ <=> dUMP + Ammonium  (cytosol)
   Genes: UCC_RS13420
   Rhea 22927; KEGG R01663; MetaNetX MNXR97185

6. 5-Nucleotidase (dUMP), EC 3.1.3.5, 3.1.3.89
   dUMP + H2O => Deoxyuridine + phosphate  (cytosol)
   Genes: UCC_RS18260
   Rhea 29358; KEGG R02102; MetaNetX MNXR102028

7. NAD dependent dihydoorotic acid dehydrogenase
   (S)-dihydroorotate + NAD+ => H+ + NADH + Orotate  (cytosol)
   Genes: 1158619.3.1661_11.peg or 1158619.3.1662_10.peg

8. Dihydropyrimidinase (5, 6-Dihydrouracil), EC 3.5.2.2
   5,6-dihydrouracil + H2O => N-carbamoyl-beta-alaninate + H+  (cytosol)
   Genes: UCC_RS13895
   Rhea 16124; KEGG R02269; MetaNetX MNXR97432

9. Dihydropyrimidinase (Dihydrothymine), EC 3.5.2.2
   5,6-dihydrothymine + H2O => 3-Ureidoisobutyrate + H+  (cytosol)
   Genes: UCC_RS13895
   MetaNetX MNXR97433

10. DUTP Diphosphatase, EC 3.6.1.-, 3.6.1.23, 3.6.1.9
   dUTP + H2O => dUMP + H+ + Diphosphate  (cytosol)
   Genes: UCC_RS18170
   Rhea 10251; KEGG R02100; MetaNetX MNXR97822

11. 5-Methylcytosine aminohydrolase, EC 3.5.4.1
   5-Methylcytosine + H2O + H+ => Ammonium + Thymine  (cytosol)
   Genes: UCC_RS04360 or UCC_RS04405 or UCC_RS07690 or UCC_RS07695
   MetaNetX MNXR83288

12. 5-Nucleotidase (UMP), EC 3.1.3.5
   H2O + UMP => phosphate + Uridine  (cytosol)
   Genes: UCC_RS18260
   Rhea 29362; KEGG R00963; MetaNetX MNXR102032

13. 5-Nucleotidase (dCMP), EC 3.1.3.5, 3.1.3.89
   dCMP + H2O => Deoxycytidine + phosphate  (cytosol)
   Genes: UCC_RS18260
   Rhea 29366; KEGG R01664; MetaNetX MNXR102033

14. Deoxycytidine Deaminase, EC 3.5.4.5
   Deoxycytidine + H2O + H+ => Deoxyuridine + Ammonium  (cytosol)
   Genes: UCC_RS18835
   Rhea 13436; KEGG R02485; MetaNetX MNXR97207

15. 5-Nucleotidase (CMP), EC 3.1.3.5, 3.1.3.91
   CMP + H2O => Cytidine + phosphate  (cytosol)
   Genes: UCC_RS18260
   Rhea 29370; KEGG R00511; MetaNetX MNXR102034

16. 5-Nucleotidase (dTMP), EC 3.1.3.35, 3.1.3.5, 3.1.3.89
   dTMP + H2O => phosphate + Thymidine  (cytosol)
   Genes: UCC_RS18260
   Rhea 11083; KEGG R01569; MetaNetX MNXR102035

Genes: UCC_RS04405, UCC_RS04360, UCC_RS07695, UCC_RS07690, UCC_RS18835, UCC_RS13420, 1158619.3.1661_11.peg, 1158619.3.1662_10.peg, UCC_RS13895, UCC_RS18170, UCC_RS18260, UCC_RS18825

Subsystem: Pyrimidine catabolism